Pathway: Nitrotoluene degradation - Polaribacter sp. BM10
KEGG pathway pola00633
Organism: Polaribacter sp. BM10 (Prokaryotes > Bacteria > Bacteroidota > Polaribacter)
Genes are placed on KEGG's reference pathway by orthology. The organism may not use every step.
Class: Metabolism > Xenobiotics biodegradation and metabolism

## Reactions
Trinitrotoluene => 4-Hydroxylamino-2,6-dinitrotoluene. Trinitrotoluene + 2 NADPH + 2 H+ <=> 4-Hydroxylamino-2,6-dinitrotoluene + 2 NADP+ + H2O (R08014, EC 1.-.-.-). Catalysed by nitroreductase / dihydropteridine reductase: BXQ17_11255; N-ethylmaleimide reductase: BXQ17_03460.
Trinitrotoluene => 4-Hydroxylamino-2,6-dinitrotoluene. Trinitrotoluene + 2 NADH + 2 H+ <=> 4-Hydroxylamino-2,6-dinitrotoluene + 2 NAD+ + H2O (R08017, EC 1.-.-.-). Catalysed by nitroreductase / dihydropteridine reductase: BXQ17_11255; N-ethylmaleimide reductase: BXQ17_03460.
Trinitrotoluene => 2-Hydroxylamino-4,6-dinitrotoluene. Trinitrotoluene + 2 NADH + 2 H+ <=> 2-Hydroxylamino-4,6-dinitrotoluene + 2 NAD+ + H2O (R08042, EC 1.-.-.-). Catalysed by nitroreductase / dihydropteridine reductase: BXQ17_11255; N-ethylmaleimide reductase: BXQ17_03460.
